Organism: Drosophila melanogaster
Category: Metabolic

Description
A triglyceride (TG, triacylglycerol, TAG, or triacylglyceride) is an ester derived from glycerol and three fatty acids. Triglycerides are the main constituents of body fat in humans and other animals, as well as vegetable fat (Wikipedia). De novo biosynthesis of triglycerides is also known as the phosphatidic acid pathway. All membrane-localized enzymes are coloured dark green in the image. First, dihydroxyacetone phosphate (or glycerone phosphate) from glycolysis is used by the cytoplasmic enzyme glycerol-3-phosphate dehydrogenase [NAD(+)] to synthesize sn-glycerol 3-phosphate. Second, the mitochondrial outer membrane enzyme glycerol-3-phosphate acyltransferase esterifies an acyl-group to the sn-1 position of sn-glycerol 3-phosphate to form 1-acyl-sn-glycerol 3-phosphate (lysophosphatidic acid or LPA). The next three steps are localized to the endoplasmic reticulum membrane. The enzyme 1-acyl-sn-glycerol-3-phosphate acyltransferase converts LPA into phosphatidic acid (1,2-diacyl-sn-glycerol 3-phosphate) by esterifying an acyl-group to the sn-2 position of the glycerol backbone. Next, phosphatidate phosphatase catalyzes the conversion of phosphatidic acid into diacylglycerol. Last, the enzyme diacylglycerol O-acyltransferase synthesizes triacylglycerol from diacylglycerol and a fatty acyl-CoA.

Proteins
Putative phosphatidate phosphatase (wun, Q9V576); BcDNA.GH07066 (mino, Q9Y137); O-acyltransferase (CG8112, Q8MYW9); 1-acyl-sn-glycerol-3-phosphate acyltransferase (Agpat1, Q9VYJ4); Glycerol-3-phosphate dehydrogenase [NAD(+)], cytoplasmic (Gpdh, Q9VML0)

Metabolites
Coenzyme A; DG(16:0/18:4(6Z,9Z,12Z,15Z)/0:0); Dihydroxyacetone phosphate; Glycerol 3-phosphate; Hydrogen Ion; LPA(16:0/0:0); NAD; NADH; PA(16:0/18:4(6Z,9Z,12Z,15Z)); Palmityl-CoA; Phosphate; Stearidonoyl-CoA; TG(16:0/18:4(6Z,9Z,12Z,15Z)/18:4(6Z,9Z,12Z,15Z)); Water

Steps
1. NADH + Dihydroxyacetone phosphate + Hydrogen Ion => NAD + Glycerol 3-phosphate; catalyst: Glycerol-3-phosphate dehydrogenase [NAD(+)], cytoplasmic (Gpdh)
2. Palmityl-CoA + Glycerol 3-phosphate => Coenzyme A + LPA(16:0/0:0); catalyst: BcDNA.GH07066 (mino)
3. Transport: LPA(16:0/0:0) [Mitochondrial Outer Membrane] => LPA(16:0/0:0) [Endoplasmic Reticulum Membrane]
4. LPA(16:0/0:0) + Stearidonoyl-CoA => Coenzyme A + PA(16:0/18:4(6Z,9Z,12Z,15Z)); catalyst: 1-acyl-sn-glycerol-3-phosphate acyltransferase (Agpat1)
5. PA(16:0/18:4(6Z,9Z,12Z,15Z)) + Water => DG(16:0/18:4(6Z,9Z,12Z,15Z)/0:0) + Phosphate; catalyst: Phosphatidate phosphatase (wun)
6. DG(16:0/18:4(6Z,9Z,12Z,15Z)/0:0) + Stearidonoyl-CoA => Coenzyme A + TG(16:0/18:4(6Z,9Z,12Z,15Z)/18:4(6Z,9Z,12Z,15Z)); catalyst: O-acyltransferase (CG8112)

Linked pathways
Glycolysis via Dihydroxyacetone phosphate

Pathway: De Novo Triacylglycerol Biosynthesis TG(16:0/18:4(6Z,9Z,12Z,15Z)/18:4(6Z,9Z,12Z,15Z)) (SMP0095987, PW097010)